Oxidoreduction of electron transfer metabolites in an organism or community that the file does not name
Subsystem of GCF_964243945.1 (pascalaldo/bigg_models_data), a genome-scale metabolic model of an organism or community that the file does not name. It holds 3 reactions and 4 genes.
The model file names no subsystems; reactions are grouped by the subsystem or pathway that their identifiers have in BiGG, VMH, KEGG or MetaCyc, so a group may be only a fragment of its pathway.

1. CO2FO
   Carbon monoxide + Oxidized ferredoxin + H2O => CO2 + Reduced ferredoxin + 2 H+  (cytosol)
   Genes: CLOINNGCF_964243945_11885

2. FNRR3
   Oxidized ferredoxin + Hydrogen => Reduced ferredoxin + 2 H+  (cytosol)
   Genes: CLOINNGCF_964243945_14340 or CLOINNGCF_964243945_18885

3. NADH dehydrogenase (ubiquinone-8 & 3.5 protons), EC 1.6.5.3
   4.5 H+ [cytosol] + NADH [cytosol] + Ubiquinone-8 [cytosol] => 3.5 H+ [extracellular space] + NAD+ [cytosol] + Ubiquinol-8 [cytosol]
   Genes: CLOINNGCF_964243945_09230

Genes: CLOINNGCF_964243945_11885, CLOINNGCF_964243945_14340, CLOINNGCF_964243945_18885, CLOINNGCF_964243945_09230